# Biotin metabolism - Lactococcus lactis subsp. lactis CV56
KEGG pathway llt00780
Organism: Lactococcus lactis subsp. lactis CV56 (Prokaryotes > Bacteria > Bacilli > Lactococcus)
Genes are placed on KEGG's reference pathway by orthology. The organism may not use every step.
Class: Metabolism > Metabolism of cofactors and vitamins

Pimeloyl-ACP biosynthesis, BioC-BioH pathway, malonyl-ACP => pimeloyl-ACP (module M00572, partly present)
(1) Malonyl-[acyl-carrier protein] => Malonyl-[acp] methyl ester. Reaction R09543. No gene is listed for this step.
(2) Malonyl-[acp] methyl ester => 3-Ketoglutaryl-[acp] methyl ester. Malonyl-[acp] methyl ester + Malonyl-[acyl-carrier protein] <=> 3-Ketoglutaryl-[acp] methyl ester + CO2 + Acyl-carrier protein (R10115, EC 2.3.1.179). Catalysed by 3-oxoacyl-[acyl-carrier-protein] synthase II: fabF (CVCAS_0738).
(3) 3-Ketoglutaryl-[acp] methyl ester => 3-Hydroxyglutaryl-[acp] methyl ester. 3-Ketoglutaryl-[acp] methyl ester + NADPH + H+ <=> 3-Hydroxyglutaryl-[acp] methyl ester + NADP+ (R10116, EC 1.1.1.100). Catalysed by 3-oxoacyl-[acyl-carrier protein] reductase: fabG1 (CVCAS_0737), yiaB (CVCAS_0759), fabG2 (CVCAS_1718).
(4) 3-Hydroxyglutaryl-[acp] methyl ester => Enoylglutaryl-[acp] methyl ester. 3-Hydroxyglutaryl-[acp] methyl ester <=> Enoylglutaryl-[acp] methyl ester + H2O (R10117, EC 4.2.1.59). Catalysed by 3-hydroxyacyl-[acyl-carrier-protein] dehydratase: fabZ2 (CVCAS_0740).
(5) Enoylglutaryl-[acp] methyl ester => Glutaryl-[acp] methyl ester. Enoylglutaryl-[acp] methyl ester + NADPH + H+ <=> Glutaryl-[acp] methyl ester + NADP+ (R10118, EC 1.3.1.10). Catalysed by enoyl-[acyl-carrier protein] reductase I: fabI (CVCAS_0475).
(6) Glutaryl-[acp] methyl ester => 3-Ketopimeloyl-[acp] methyl ester. Glutaryl-[acp] methyl ester + Malonyl-[acyl-carrier protein] <=> 3-Ketopimeloyl-[acp] methyl ester + CO2 + Acyl-carrier protein (R10119, EC 2.3.1.179). Catalysed by 3-oxoacyl-[acyl-carrier-protein] synthase II: fabF.
(7) 3-Ketopimeloyl-[acp] methyl ester => 3-Hydroxypimeloyl-[acp] methyl ester. 3-Ketopimeloyl-[acp] methyl ester + NADPH + H+ <=> 3-Hydroxypimeloyl-[acp] methyl ester + NADP+ (R10120, EC 1.1.1.100). Catalysed by 3-oxoacyl-[acyl-carrier protein] reductase: fabG1, yiaB, fabG2.
(8) 3-Hydroxypimeloyl-[acp] methyl ester => Enoylpimeloyl-[acp] methyl ester. 3-Hydroxypimeloyl-[acp] methyl ester <=> Enoylpimeloyl-[acp] methyl ester + H2O (R10121, EC 4.2.1.59). Catalysed by 3-hydroxyacyl-[acyl-carrier-protein] dehydratase: fabZ2.
(9) Enoylpimeloyl-[acp] methyl ester => Pimeloyl-[acyl-carrier protein] methyl ester. Enoylpimeloyl-[acp] methyl ester + NADPH + H+ <=> Pimeloyl-[acyl-carrier protein] methyl ester + NADP+ (R10122, EC 1.3.1.10). Catalysed by enoyl-[acyl-carrier protein] reductase I: fabI.
(10) Pimeloyl-[acyl-carrier protein] methyl ester => Pimeloyl-[acyl-carrier protein]. Reaction R09725. No gene is listed for this step.

Further reactions
* Biotin => Biotinyl-5'-AMP. ATP + Biotin <=> Diphosphate + Biotinyl-5'-AMP (R01074, EC 6.3.4.15). Catalysed by BirA family transcriptional regulator, biotin operon repressor / biotin---[acetyl-CoA-carboxylase] ligase: birA1 (CVCAS_1713), birA2 (CVCAS_1903).
* Biotinyl-5'-AMP => Holo-[carboxylase]. Biotinyl-5'-AMP + Apo-[carboxylase] <=> AMP + Holo-[carboxylase] (R05145, EC 6.3.4.15). Catalysed by BirA family transcriptional regulator, biotin operon repressor / biotin---[acetyl-CoA-carboxylase] ligase: birA1, birA2.
